One subsystem of GCA_025147485.1 (dienerlab/2026_strain_course), a genome-scale metabolic model of an organism or community that the file does not name: 9 reactions and 7 genes.

1. Phosphoenolpyruvate:UDP-N-acetyl-D-glucosamine 1-carboxyvinyl-transferase, EC 2.5.1.7
   Phosphoenolpyruvate + UDP-N-acetylglucosamine => Phosphate + UDP-N-acetylglucosamine enolpyruvate  (cytosol)
   Genes: CP102263_1_3668

2. UDP-N-acetylmuramate:NADP+ oxidoreductase, EC 1.3.1.98
   H+ + NADH + UDP-N-acetylglucosamine enolpyruvate => NAD + UDP-MurNAc  (cytosol)
   Genes: CP102263_1_3339

3. UDP-N-acetylmuramate:L-alanine ligase (ADP-forming), EC 6.3.2.8
   ATP + L-Alanine + UDP-MurNAc => H+ + ADP + Phosphate + UDP-N-acetylmuramoyl-L-alanine  (cytosol)
   Genes: CP102263_1_619

4. UDP-N-acetylmuramoyl-L-alanine:D-glutamate ligase(ADP-forming), EC 6.3.2.9
   ATP + D-Glutamate + UDP-N-acetylmuramoyl-L-alanine => H+ + ADP + Phosphate + UDP-N-acetylmuramoyl-L-alanyl-D-glutamate  (cytosol)
   Genes: CP102263_1_616

5. UDP-N-acetylmuramoyl-L-alanyl-D-glutamate:(L)-meso-2,6-diaminoheptanedioate gamma-ligase (ADP-forming), EC 6.3.2.13
   ATP + meso-2,6-Diaminopimelate + UDP-N-acetylmuramoyl-L-alanyl-D-glutamate => H+ + ADP + Phosphate + UDP-N-acetylmuramoyl-L-alanyl-D-gamma-glutamyl-meso-2-6-diaminopimelate  (cytosol)
   Genes: CP102263_1_614

6. UDP-N-acetylmuramoyl-L-alanyl-D-glutamyl-meso-2,6-diaminoheptanedioate:D-alanyl-D-alanine ligase(ADP-forming), EC 6.3.2.10
   ATP + Ala-Ala + UDP-N-acetylmuramoyl-L-alanyl-D-gamma-glutamyl-meso-2-6-diaminopimelate => H+ + ADP + Phosphate + UDP-N-acetylmuramoyl-L-alanyl-D-glutamyl-6-carboxy-L-lysyl-D-alanyl- D-alanine  (cytosol)
   Genes: CP102263_1_507

7. UDP-N-acetylmuramate:NADP+ oxidoreductase, EC 1.3.1.98
   H+ + NADPH + UDP-N-acetylglucosamine enolpyruvate => NADP + UDP-MurNAc  (cytosol)
   Genes: CP102263_1_3339

8. D-AlanineD-Alanine ligase (ADP-forming), EC 6.3.2.4
   ATP + 2 D-Alanine => H+ + ADP + Phosphate + Ala-Ala  (cytosol)
   Genes: CP102263_1_482

9. UDP-N-acetylmuramoyl-L-alanyl-D-glutamyl-L-lysine:alanyl-D-alanine ligase (ADP-forming), EC 6.3.2.10
   ATP + Ala-Ala + UDP-N-acetylmuramoyl-L-alanyl-D-glutamyl-L-lysine => H+ + ADP + Phosphate + UDP-N-acetylmuramoyl-L-alanyl-D-glutamyl-L-lysyl-D-alanyl-D-alanine  (cytosol)
   Genes: CP102263_1_507

Genes: CP102263_1_3668, CP102263_1_482, CP102263_1_616, CP102263_1_614, CP102263_1_3339, CP102263_1_619, CP102263_1_507

Subsystem: UDP-N-acetylmuramoyl-pentapeptide biosynthesis I (meso-diaminopimelate containing)